Cholesterol metabolism in Enterococcus faecium EnGen0321
Subsystem of AGORA2 Enterococcus faecium EnGen0321, a genome-scale metabolic model of Enterococcus faecium EnGen0321, version 2.01. It holds 5 reactions and 5 genes.

- Dimethylallyl diphosphate + Isopentenyl diphosphate => Geranyl diphosphate + Diphosphate in the cytosol. Dimethylallyltranstransferase (EC 2.5.1.1), encoded by unknown genes and UKM_RS05270.
- Geranyl diphosphate + Isopentenyl diphosphate => Farnesyl diphosphate + Diphosphate in the cytosol. Geranyltranstransferase (EC 2.5.1.10), encoded by unknown genes and UKM_RS05270) or UKM_RS05270.
- Farnesyl diphosphate + Isopentenyl diphosphate => 2-trans,6-trans,10-trans-geranylgeranyl diphosphate(3-) + Diphosphate in the cytosol. Farnesyltranstransferase (EC 2.5.1.29), encoded by UKM_RS11995 or UKM_RS11990.
- Farnesyl diphosphate + Isopentenyl diphosphate => Diphosphate + trans,trans,cis-Geranylgeranyl diphosphate in the cytosol. Farnesyltranstransferase (Trans, Trans, Cis-Geranylgeranyl Diphosphate-Generating) (EC 2.5.1.-), encoded by UKM_RS15155.
- proton + Nicotinamide adenine dinucleotide - reduced + O2 + squalene => (S)-2,3-epoxysqualene + Water + Nicotinamide adenine dinucleotide in the cytosol. Squalene epoxidase (nad[c]), encoded by E6A31_RS04150 [WP_002298541.1].